fatty acid biosynthesis initiation I in Fusobacterium periodonticum
Subsystem of Generated by homology with MetaCyc database (JunGeng/Microbiota-D3), a genome-scale metabolic model of Fusobacterium periodonticum. It holds 3 reactions and 4 genes.

1. acetyl-CoA carboxyltransferase;acetyl-CoA carboxylase;acetyl-CoA carboxytransferase;acetyl/propionyl-coa carboxylase alpha chain;Biotin carboxylase;acetyl CoA carboxytransferase (RXN0-5055), EC 2.1.3.15
   acetyl-CoA + a [BCCP dimer]-N6-carboxybiotinyl-L-lysine -> malonyl-CoA + a [BCCP dimer]-N6-biotinyl-L-lysine  (system)
   Genes: WP_005966831.1 or WP_005966833.1

2. malonyl CoA-acyl carrier protein transacylase;[acyl-carrier-protein] S-malonyltransferase;[acp] S-malonyltransferase;malonyl-CoA:ACP transacylase;[acyl-carrier protein] S-malonyltransferase;malonyl CoA-acyl carrier protein transacylase, mitochondrial;malonyl-CoA:[acyl-carrier protein] S-malonyltransferase (MALONYL-COA-ACP-TRANSACYL-RXN), EC 2.3.1.86, 2.3.1.85, 2.3.1.39
   Acyl carrier protein + malonyl-CoA -> CoA + Malonyl-acyl-carrierprotein-  (system)
   Genes: WP_005966444.1

3. acetoacyl-[acp] synthase;beta-ketoacyl-ACP synthase;beta-ketoacyl-[acp] synthase;beta-ketoacyl-[acyl-carrier-protein] synthase (2.3.1.180-RXN), EC 2.3.1.180
   acetyl-CoA + Malonyl-acyl-carrierprotein- + H+ -> Acetoacetyl-ACP + CO2 + CoA  (system)
   Genes: WP_005966442.1